Nitrogen metabolism in Homo sapiens
Subsystem of ecModel_batch (SysBioChalmers/EnzymeConstrained_humanModels), a genome-scale metabolic model of Homo sapiens. It holds 10 reactions and 4 genes.

reaction | equation | compartment | EC | gene rule | PMID
arm_HMR_5407: (arm) | CO2 + H2O => pmet_HMR_5407 | extracellular | - | CA2 or CA9 or NAE1 or CA5B | -
HMR_5407No1: (No1) | pmet_HMR_5407 + 6.6138e-11 prot_P00918 => carbonate | extracellular | - | CA2 | -
arm_HMR_5407_REV: (reversible) (arm) | carbonate => pmet_HMR_5407_REV | extracellular | - | CA2 or CA9 or NAE1 or CA5B | -
HMR_5407_REVNo1: (reversible) (No1) | 6.6138e-11 prot_P00918 + pmet_HMR_5407_REV => CO2 + H2O | extracellular | - | CA2 | -
HMR_5407_REVNo2: (reversible) (No2) | 6.6138e-11 prot_Q16790 + pmet_HMR_5407_REV => CO2 + H2O | extracellular | - | CA9 | -
HMR_5407_REVNo3: (reversible) (No3) | 6.6138e-11 prot_Q13564 + pmet_HMR_5407_REV => CO2 + H2O | extracellular | - | NAE1 | -
HMR_5407_REVNo4: (reversible) (No4) | 6.6138e-11 prot_Q9Y2D0 + pmet_HMR_5407_REV => CO2 + H2O | extracellular | - | CA5B | -
HMR_5407No2: (No2) | pmet_HMR_5407 + 6.6138e-11 prot_Q16790 => carbonate | extracellular | - | CA9 | -
HMR_5407No3: (No3) | pmet_HMR_5407 + 6.6138e-11 prot_Q13564 => carbonate | extracellular | - | NAE1 | -
HMR_5407No4: (No4) | 6.6138e-11 prot_Q9Y2D0 + pmet_HMR_5407 => carbonate | extracellular | - | CA5B | -